EMBL GEMs Dialister micraerophilus DSM 19965, a genome-scale metabolic model of Dialister micraerophilus DSM 19965: subsystems with one or two reactions
The model file names no subsystems; reactions are grouped by the subsystem or pathway that their identifiers have in BiGG, VMH, KEGG or MetaCyc, so a group may be only a fragment of its pathway.

Tyrosine metabolism
- 5-Carboxymethyl-2-hydroxymuconate -> 5-Carboxy-2-oxohept-3-enedioate in the cytosol. 5 carboxymethyl 2 hydroxymuconate delta isomerase (EC 5.3.3.10), no gene assigned.
- 2-Hydroxyhepta-2-4-dienedioate <-> 2-Oxohept-3-ene-1,7-dioate in the cytosol. 2-hydroxyhepta-2,4-diene-1,7-dioate isomerase, encoded by WP_007555543.1.

Lipids
- Acetyl-CoA + Decanoyl CoA <-> 3-Oxododecanoyl-CoA + CoA in the cytosol. Acetyl CoA C acyltransferase  decanoyl CoA (EC 2.3.1.16), no gene assigned.
- NAD+ + Decanoyl CoA <-> Trans-Dec-2-enoyl-CoA + H+ + NADH in the cytosol. Acyl CoA dehydrogenase  decanoyl CoA (EC 1.1.1, 1.3.99.3), encoded by WP_007556456.1.

Aminosugars metabolism
- N-Acetyl-D-glucosamine 6-phosphate <-> N-Acetyl-D-glucosamine 1-phosphate in the cytosol. Phosphoacetylglucosamine mutase (EC 5.4.2.3), no gene assigned.

Nucleotides
- DAMP + DATP <-> 2 DADP in the cytosol. Adenylate kinase (d form), encoded by P6922_RS05365.
- CTP + DCMP <-> CDP + DCDP in the cytosol. Adenylate kinase, no gene assigned.

IMP Biosynthesis
- 5-amino-1-(5-phospho-D-ribosyl)imidazole + CO2 <-> 5-amino-1-(5-phospho-D-ribosyl)imidazole-4-carboxylate + H+ in the cytosol. Phosphoribosylaminoimidazole carboxylase (EC 4.1.1.21), no gene assigned.

Carbohydrates and related molecules
- L-Arabinose + H+ + NADPH <-> NADP+ + L Arabinitol in the cytosol. Arabinose reductase (EC 1.1.1.2, 1.1.1.21), encoded by WP_007556389.1.

ARG transport
- Ornithine [cytosol] + L-Arginine [extracellular space] <-> L-Arginine [cytosol] + Ornithine [extracellular space]. Arginine/ornithine antiporter, no gene assigned.

Aromatic Compound degradation
- ATP + CoA + 4 H+ + Benzoate -> AMP + Diphosphate + Benzoyl-CoA in the cytosol. Benzoate CoA ligase (EC 6.2.1.25), no gene assigned.
- CoA + 4 H+ + O-Succinylbenzoyl-CoA <-> Succinyl-CoA + Benzoyl-CoA in the cytosol. Benzoylsuccinyl-CoA thiolase, no gene assigned.

Secondary transporters
- H+ [extracellular space] + Chorismate [extracellular space] <-> Chorismate [cytosol] + H+ [cytosol]. Chorismate transport inout via proton symport, no gene assigned.

Purine metabolism
- ATP + Deoxyadenosine -> ADP + DAMP + H+ in the cytosol. Deoxyadenosine kinase (EC 2.7.1.76), no gene assigned.
- ATP + IDP -> ADP + ITP in the cytosol. Nucleoside diphosphate kinase  ATPIDP (EC 2.7.4.6), encoded by ndk.

Pyrimidine metabolism
- CTP + H+ + H2O -> Ammonium + UTP in the cytosol. DCTP deaminase (EC 3.5.4.13), encoded by WP_007556165.1.

Riboflavin metabolism
- GTP + 3 H2O -> Formate + 2 H+ + Diphosphate + 2 5 Diamino 6 hydroxy 4 5 phosphoribosylamino pyrimidine in the cytosol. GTP cyclohydrolase II, encoded by WP_007556436.1.
- H+ + H2O + 2 5 Diamino 6 hydroxy 4 5 phosphoribosylamino pyrimidine -> 5-Amino-6-(5'-phosphoribosylamino)uracil + Ammonium in the cytosol. Diaminohydroxyphosphoribosylaminopyrimidine deaminase, encoded by WP_007556434.1.

Polyprenyl Metabolism
- Farnesyl diphosphate + 7 Isopentenyl diphosphate -> 7 Diphosphate + All trans Decaprenyl diphosphate in the cytosol. Decaprenyl synthase (EC 2.5.1.91), encoded by WP_007555372.1.
- Isopentenyl diphosphate + All trans Decaprenyl diphosphate -> Diphosphate + Undecaprenyl diphosphate in the cytosol. Undecaprenyl-diphosphate synthase, encoded by WP_007555372.1.

Fatty acid synthesis
- 3 H+ + Malonyl-[acyl-carrier protein] + 2 NADPH + Octadecanoyl-ACP (n-C18:0ACP) -> Acyl carrier protein + CO2 + H2O + 2 NADP+ + Eicosanoyl-ACP (n-C20:0) in the cytosol. Fatty acid biosynthesis (n-C20:0), no gene assigned.

Phosphate and sulfur
- Methanesulfonate + O2 + Flavin mononucleotide reduced -> Formaldehyde + FMN + H+ + H2O + Sulfite in the cytosol. FmnRD dependent monooxygenase  methanesulfonate, no gene assigned.

Membrane bioenergetics
- FMN + H+ + NADPH -> NADP+ + Flavin mononucleotide reduced in the cytosol. FMN reductase  NADPH dependent, encoded by WP_007555822.1.

Citric Acid Cycle
- Fumarate + H2O <-> L-Malate in the cytosol. Fumarase (EC 4.2.1.2), encoded by WP_007555582.1.
- L-Malate + NAD+ <-> H+ + NADH + Oxaloacetate in the cytosol. Malate dehydrogenase (EC 1.1.1.37), no gene assigned.

Galactose metabolism
- Alpha-D-Galactose 1-phosphate + H+ + UTP <-> Diphosphate + UDPgalactose in the cytosol. Galactose 1 phosphate uridylyltransferase (EC 2.7.7.64), no gene assigned.

Glutamate metabolism
- ATP + L-Glutamate + Ammonium -> ADP + L-Glutamine + H+ + Phosphate in the cytosol. Glutamine synthetase (EC 6.3.1.2), encoded by WP_007556423.1.

Putative Transporters
- 4-Aminobutanoate [cytosol] + L-Glutamate [extracellular space] <-> L-Glutamate [cytosol] + 4-Aminobutanoate [extracellular space]. 4-aminobutyrate/glutamate antiport, encoded by WP_007556049.1.

Glyoxylate and dicarboxylate metabolism
- Glycolate + O2 -> Glyoxylate + Hydrogen peroxide in the cytosol. Glycolate oxidase (EC 1.1.3.15), no gene assigned.

Glutathione metabolism
- 2 Reduced glutathione + Hydrogen peroxide -> Oxidized glutathione + 2 H2O in the cytosol. Glutathione peridoxase (EC 1.11.1.9), encoded by P6922_RS01750.

Butanoate metabolism
- CO2 + H2O <-> H+ + Bicarbonate in the cytosol. HCO3 equilibration reaction (EC 4.2.1.1), spontaneous (no gene).

Glycine, serine, alanine, and threonine metabolism
- L-Homoserine + NAD+ <-> L-Aspartate 4-semialdehyde + H+ + NADH in the cytosol. HSDx (EC 1.1.1.3), no gene assigned.

Central Metabolism
- Butanoyl-CoA <-> Isobutyryl-CoA in the cytosol. Isobutyryl-CoA mutase (EC 5.4.99.13), no gene assigned.

Transport, Outer Membrane
- KDO(2)-lipid IV(A) [periplasm] -> KDO(2)-lipid IV(A) [extracellular space]. KDO(2)-lipid IV A transport via vector (periplasm to extracellular), no gene assigned.

Pyruvate metabolism
- L-Lactate <-> D-Lactate in the cytosol. Lactate racemase (EC 5.1.2.1), no gene assigned.
- Reduced glutathione + D-Lactaldehyde + NAD+ <-> H+ + (R)-S-Lactoylglutathione + NADH in the cytosol. D-Lactaldehyde NAD+ oxidoreductase (glutathione-formylating), no gene assigned.

Photosynthesis
- H+ + NADPH + 0.5 O2 -> H2O + NADP+ in the cytosol. Mehler reaction (EC 1.6.3.2), encoded by WP_007554457.1.

Sulfur metabolism
- 3 H2O + 3 NADP+ + Methanethiol <-> 4 H+ + Methanesulfonate + 3 NADPH in the cytosol. Metanesulfonate reductase  NADPH2 (EC 1.8.2.2), no gene assigned.

NAD Metabolism
- ATP + Deamino-NAD+ + L-Glutamine + H2O -> AMP + L-Glutamate + H+ + NAD+ + Diphosphate in the cytosol. Nicotinate-mononucleotide adenylyltransferase (EC 6.3.5.1), encoded by WP_035062670.1.

Nicotinate and nicotinamide metabolism
- H+ + Nicotinate + 5-Phospho-alpha-D-ribose 1-diphosphate -> Nicotinate D-ribonucleotide + Diphosphate in the cytosol. NAPRTase (EC 2.4.2.11), encoded by P6922_RS03940.

Other
- H+ + Ammonia <-> Ammonium in the cytosol. Ammomnium proton dissociation, spontaneous (no gene).

Biomass and maintenance functions
- ATP + H2O -> ADP + H+ + Phosphate in the cytosol. Nucleoside-triphosphatase (ATP) (EC 3.6.4.9), encoded by WP_007554557.1 or WP_007555587.1 or WP_007556416.1.
- ATP + H2O -> ADP + H+ + Phosphate in the cytosol. ATP maintenance requirement (EC 3.6.1.15, 3.6.1.3, 3.6.1.5), spontaneous (no gene).

Nitrite metabolism
- Nitrate + Reduced thioredoxin -> H2O + Nitrite + Oxidized thioredoxin in the cytosol. NTRARz, encoded by WP_007555792.1.

TCA cycle
- ATP + Bicarbonate + Pyruvate -> ADP + H+ + Oxaloacetate + Phosphate in the cytosol. Pyruvate carboxylase (EC 6.4.1.1), encoded by WP_007556063.1 or WP_007556241.1.

Propanoate metabolism
- ATP + Bicarbonate + Propanoyl-CoA -> ADP + H+ + (S)-Methylmalonyl-CoA + Phosphate in the cytosol. Propionyl-CoA carboxylase (EC 6.4.1.3), encoded by mmdA and WP_007556241.1.

Respiration
- ATP + Diphosphate -> ADP + Inorganic triphosphate in the cytosol. Polyphosphate kinase, encoded by WP_007556506.1.

Nucleotides and nucleic acids
- ATP + 2-(Formamido)-N1-(5-phospho-D-ribosyl)acetamidine -> ADP + 5-amino-1-(5-phospho-D-ribosyl)imidazole + H+ + Phosphate in the cytosol. Phosphoribosylaminoimidazole synthetase (EC 6.3.3.1), encoded by WP_035062585.1.

Histidine metabolism
- ATP + Alpha-D-Ribose 5-phosphate <-> AMP + H+ + 5-Phospho-alpha-D-ribose 1-diphosphate in the cytosol. Phosphoribosylpyrophosphate synthetase (EC 2.7.6.1), encoded by P6922_RS02230.

Pentose and glucuronate interconversions
- ATP + D-Ribulose -> ADP + H+ + D-Ribulose 5-phosphate in the cytosol. RBK Dr (EC 2.7.1.16, 2.7.1.47), no gene assigned.

Oxidoreduction of electron transfer metabolites
- H+ + NADPH + Succinyl-CoA <-> CoA + NADP+ + Succinic semialdehyde in the cytosol. Succinyl-coA reductase (NADPH) (EC 1.2.1.76), no gene assigned.

Oxidative Phosphorylation
- FADH2 + Ubiquinone-8 -> FAD + Ubiquinol-8 in the cytosol. Succinate dehyrdogenase, no gene assigned.
- H+ + NADPH + Oxidized thioredoxin -> NADP+ + Reduced thioredoxin in the cytosol. Thioredoxin reductase (NADPH) (EC 1.8.1.9), encoded by WP_007555484.1 or WP_007555791.1 or P6922_RS04530.

Cofactor and Prosthetic Group Metabolism
- Hydrogen peroxide + Reduced thioredoxin -> 2 H2O + Oxidized thioredoxin in the cytosol. Hydrogen peroxide reductase (thioredoxin) (EC 1.11.1.16), encoded by (WP_007555484.1 and WP_007555792.1) or (WP_007555484.1 and WP_007555989.1) or (WP_007555989.1 and WP_007556026.1).

Thiamine metabolism
- H2O + Thiamin -> 4-Amino-5-hydroxymethyl-2-methylpyrimidine + 4-Methyl-5-(2-hydroxyethyl)-thiazole + H+ in the cytosol. Thiaminase (EC 3.5.99.2), no gene assigned.

Tryptophan metabolism
- 2-Oxoglutarate + L-Tryptophan <-> L-Glutamate + Indolepyruvate in the cytosol. Tryptophan transaminase (EC 2.6.1.27), encoded by WP_035062565.1.

Aminosugar metabolism
- H2O + UDP-N-acetyl-D-glucosamine -> N-Acetyl-D-mannosamine + H+ + UDP in the cytosol. UDP-N-acetyl-D-glucosamine 2-epimerase (Hydrolysis) (EC 5.1.3.7), encoded by WP_007555851.1.